Inositol phosphate metabolism in Escherichia coli EC1849
Subsystem of AGORA2 Escherichia coli EC1849, a genome-scale metabolic model of Escherichia coli EC1849, version 2.01. It holds 11 reactions and 10 genes.

1. 1-Phosphatidyl-1D-Myo-Inositol-3, 4-Bisphosphate 4-Phosphohydrolase, EC 3.1.3.66
   H2O + 1-phosphatidyl-1D-myo-inositol 3,4-bisphosphate(5-) -> 1-phosphatidyl-1D-myo-inositol 3-phosphate(3-) + phosphate  (cytosol)
   Genes: BD85_RS01195

2. Inositol-1, 4, 5-Trisphosphate 3-Kinase
   ATP + 1D-myo-inositol 1,4,5-trisphosphate(6-) -> ADP + H+ + 1D-myo-inositol 1,3,4,5-tetrakisphosphate(8-)  (cytosol)
   Genes: BD85_RS20190 or WP_000570541.1

3. Inositol-1, 3, 4, 5-Trisphosphate 5-Phosphatase
   H2O + 1D-myo-inositol 1,3,4,5-tetrakisphosphate(8-) -> 1D-myo-inositol 1,3,4-trisphosphate(6-) + phosphate  (cytosol)
   Genes: WP_000589487.1

4. Inositol-1, 4, 5-Trisphosphate 5-Phosphatase
   H2O + 1D-myo-inositol 1,4,5-trisphosphate(6-) -> (1R,2R,3R,4R,5R,6S)-2,3,5,6-tetrahydroxy-4-(phosphonatooxy)cyclohexyl phosphate + phosphate  (cytosol)
   Genes: WP_000589487.1

5. Myo-Inositol 1-Phosphatase, EC 3.1.3.25
   H2O + 1D-myo-inositol 1-phosphate(2-) -> myo-inositol + phosphate  (cytosol)
   Genes: BD85_RS09710

6. Inositol-3, 4-Bisphosphate 4-Phosphatase, EC 3.1.3.66
   H2O + 1D-myo-Inositol 3,4-bisphosphate -> 1D-myo-inositol 3-phosphate(2-) + phosphate  (cytosol)
   Genes: BD85_RS01195

7. Myo-Inositol 3-Phosphatase, EC 3.1.3.25
   H2O + 1D-myo-inositol 3-phosphate(2-) -> myo-inositol + phosphate  (cytosol)
   Genes: BD85_RS09710

8. Myo-Inositol 4-Phosphatase, EC 3.1.3.25
   H2O + 1D-myo-inositol 4-phosphate(2-) -> myo-inositol + phosphate  (cytosol)
   Genes: BD85_RS09710

9. myo-Inositol-hexakisphosphate 6-phosphohydrolase
   H2O + myo-inositol hexakisphosphate(12-) <-> myo-inositol 1,3,4,5,6-pentakisphosphate(10-) + phosphate  (cytosol)
   Genes: BD85_RS00465 or WP_001132955.1

10. Phosphatidylinositol-3,4,5-trisphosphate 3-phosphohydrolase
   H2O + 1-phosphatidyl-1D-myo-inositol 3,4,5-trisphosphate(7-) <-> phosphatidylinositol 4,5-bisphosphate + phosphate  (cytosol)
   Genes: WP_000491488.1

11. ATP:1-phosphatidyl-1D-myo-inositol-4-phosphate 5-phosphotransferase
   ATP + 1-phosphatidyl-1D-myo-inositol 4-phosphate(3-) <-> ADP + H+ + phosphatidylinositol 4,5-bisphosphate  (cytosol)
   Genes: WP_000818618.1 or WP_000193393.1

Genes: BD85_RS01195, WP_000589487.1, BD85_RS20190, WP_000570541.1, BD85_RS09710, BD85_RS00465, WP_001132955.1, WP_000491488.1, WP_000818618.1, WP_000193393.1